Glucosinolate biosynthesis in Comamonas testosteroni (strain CNB-2)
Subsystem of Path2Models BMID000000141217, a genome-scale metabolic model of Comamonas testosteroni (strain CNB-2). It holds 3 reactions and 2 genes.
The model assigns no subsystems; reactions are grouped by the KEGG pathway of their KEGG reaction, so a group may be only a fragment of its pathway. Arrows are two-way because the pipeline did not curate directions.

1. L-Valine:2-oxoglutarate aminotransferase, EC 2.6.1.42, 2.6.1.6
   3-methyl-2-oxobutanoate + L-glutamate ⇌ L-valine zwitterion + 2-oxoglutarate  (intracellular)
   Genes: CtCNB1_0117 or CtCNB1_1022

2. L-Isoleucine:2-oxoglutarate aminotransferase, EC 2.6.1.42, 2.6.1.67
   2-oxoglutarate + L-isoleucine zwitterion ⇌ (S)-3-methyl-2-oxovalerate + L-glutamate  (intracellular)
   Genes: CtCNB1_0117

3. L-Leucine:2-oxoglutarate aminotransferase, EC 2.6.1.42, 2.6.1.6, 2.6.1.67
   4-methyl-2-oxopentanoate + L-glutamate ⇌ L-leucine zwitterion + 2-oxoglutarate  (intracellular)
   Genes: CtCNB1_0117

Genes: CtCNB1_0117, CtCNB1_1022